AGORA2 Rhodococcus rhodochrous ATCC 17895: Transport, extracellular (part 1 of 2)
Organism: Rhodococcus rhodochrous ATCC 17895
158 reactions and 162 genes.

- meso-2,6-Diaminoheptanedioate [extracellular space] + H+ [extracellular space] <=> meso-2,6-Diaminoheptanedioate [cytosol] + H+ [cytosol]. meso-2,6-Diaminoheptanedioate transport via proton symport, reversible, no gene assigned.
- 2-Hydroxyphenylacetate [extracellular space] + H+ [extracellular space] <=> 2-Hydroxyphenylacetate [cytosol] + H+ [cytosol]. 2-Hydroxyphenylacetate transport in via proton symport reversible, no gene assigned.
- 3-Hydroxyphenylacetate [extracellular space] + H+ [extracellular space] <=> 3-Hydroxyphenylacetate [cytosol] + H+ [cytosol]. 3-Hydroxyphenylacetate transport in via proton symport reversible, no gene assigned.
- (3,4-dihydroxyphenyl)acetate [extracellular space] + H+ [extracellular space] <=> (3,4-dihydroxyphenyl)acetate [cytosol] + H+ [cytosol]. (3,4-dihydroxyphenyl)acetate transport in via proton symport reversible, no gene assigned.
- 4-Aminobutanoate [extracellular space] + H+ [extracellular space] <=> 4-Aminobutanoate [cytosol] + H+ [cytosol]. Transport of 4-Aminobutyrate  via Proton Symport, Reversible, encoded by L299_RS0130300 or L299_RS0113330.
- N-acetyl-D-glucosamine [extracellular space] + Phosphoenolpyruvate [cytosol] => N-acetyl-D-glucosamine 6-phosphate(2-) [cytosol] + Pyruvate [cytosol]. N-Acetyl-D-glucosamine transport via PEP:Pyr PTS (EC 2.7.1.69), encoded by L299_RS0117940 and L299_RS0117945 and (L299_RS0118935 or L299_RS0117950) and L299_RS0117940.
- H+ [extracellular space] + Pyruvate [extracellular space] <=> H+ [cytosol] + Pyruvate [cytosol]. Transport of Pyruvate Reversible via Proton Symport, no gene assigned.
- Acetate [extracellular space] <=> Acetate [cytosol]. acetate transporter, no gene assigned.
- Adenosylcobalamin [extracellular space] + ATP [cytosol] + H2O [cytosol] => Adenosylcobalamin [cytosol] + ADP [cytosol] + H+ [cytosol] + phosphate [cytosol]. Adenosylcobalamin transport via ABC system, encoded by L299_RS0114495 and (L299_RS0114500 or L299_RS0107340 or L299_RS0119370 or L299_RS0113910 or L299_RS0115850) and unknown gene.
- 2-Oxoglutarate [extracellular space] + H+ [extracellular space] <=> 2-Oxoglutarate [cytosol] + H+ [cytosol]. 2-oxoglutarate reversible transport via symport, encoded by L299_RS0113505.
- L-alanyl-L-aspartate [extracellular space] + ATP [cytosol] + H2O [cytosol] => ADP [cytosol] + L-alanyl-L-aspartate [cytosol] + H+ [cytosol] + phosphate [cytosol]. L-alanyl-L-aspartate transport via ABC system, encoded by (L299_RS0126935 or L299_RS0120255 or L299_RS0101945 or L299_RS0111205 or L299_RS0123025 or L299_RS0130495) or L299_RS0126920 or (L299_RS0130490 or L299_RS0114895 or L299_RS0120250 or L299_RS0123030) or (L299_RS0130475 or L299_RS0104765 or L299_RS0120235 or L299_RS0124630 or L299_RS0117160 or L299_RS0104455 or L299_RS0120210) or (L299_RS0126930 or L299_RS0130000 or L299_RS0114970 or L299_RS0111225 or L299_RS0116075 or L299_RS0109270 or L299_RS0111220 or L299_RS0110405 or L299_RS0123040).
- L-alanyl-L-glutamine [extracellular space] + ATP [cytosol] + H2O [cytosol] => ADP [cytosol] + L-alanyl-L-glutamine [cytosol] + H+ [cytosol] + phosphate [cytosol]. L-alanyl-L-glutamine transport via ABC system, encoded by (L299_RS0130495 or L299_RS0123025 or L299_RS0126935 or L299_RS0111205 or L299_RS0101945 or L299_RS0120255) or L299_RS0126920 or (L299_RS0114895 or L299_RS0120250 or L299_RS0123030 or L299_RS0130490) or (L299_RS0104765 or L299_RS0130475 or L299_RS0120210 or L299_RS0124630 or L299_RS0117160 or L299_RS0120235 or L299_RS0104455) or (L299_RS0116075 or L299_RS0111220 or L299_RS0123040 or L299_RS0110405 or L299_RS0109270 or L299_RS0130000 or L299_RS0126930 or L299_RS0111225 or L299_RS0114970).
- L-alanyl-L-glutamate [extracellular space] + ATP [cytosol] + H2O [cytosol] => ADP [cytosol] + L-alanyl-L-glutamate [cytosol] + H+ [cytosol] + phosphate [cytosol]. L-alanyl-L-glutamate transport via ABC system, encoded by (L299_RS0123025 or L299_RS0130495 or L299_RS0126935 or L299_RS0101945 or L299_RS0120255 or L299_RS0111205) or L299_RS0126920 or (L299_RS0130490 or L299_RS0120250 or L299_RS0123030 or L299_RS0114895) or (L299_RS0104455 or L299_RS0124630 or L299_RS0120235 or L299_RS0117160 or L299_RS0120210 or L299_RS0130475 or L299_RS0104765) or (L299_RS0123040 or L299_RS0110405 or L299_RS0111220 or L299_RS0109270 or L299_RS0116075 or L299_RS0111225 or L299_RS0114970 or L299_RS0130000 or L299_RS0126930).
- L-alanylglycine [extracellular space] + ATP [cytosol] + H2O [cytosol] => ADP [cytosol] + L-alanylglycine [cytosol] + H+ [cytosol] + phosphate [cytosol]. L-alanylglycine transport via ABC system, encoded by (L299_RS0130495 or L299_RS0123025 or L299_RS0126935 or L299_RS0111205 or L299_RS0120255 or L299_RS0101945) or L299_RS0126920 or (L299_RS0130490 or L299_RS0114895 or L299_RS0120250 or L299_RS0123030) or (L299_RS0104765 or L299_RS0130475 or L299_RS0120210 or L299_RS0104455 or L299_RS0124630 or L299_RS0120235 or L299_RS0117160) or (L299_RS0123040 or L299_RS0110405 or L299_RS0111220 or L299_RS0109270 or L299_RS0116075 or L299_RS0111225 or L299_RS0114970 or L299_RS0130000 or L299_RS0126930).
- L-alanyl-L-histidine [extracellular space] + ATP [cytosol] + H2O [cytosol] => ADP [cytosol] + L-alanyl-L-histidine [cytosol] + H+ [cytosol] + phosphate [cytosol]. L-alanyl-L-histidine transport via ABC system, encoded by (L299_RS0126935 or L299_RS0101945 or L299_RS0120255 or L299_RS0111205 or L299_RS0123025 or L299_RS0130495) or L299_RS0126920 or (L299_RS0130490 or L299_RS0114895 or L299_RS0120250 or L299_RS0123030) or (L299_RS0120210 or L299_RS0104455 or L299_RS0124630 or L299_RS0120235 or L299_RS0117160 or L299_RS0130475 or L299_RS0104765) or (L299_RS0126930 or L299_RS0130000 or L299_RS0114970 or L299_RS0111225 or L299_RS0116075 or L299_RS0109270 or L299_RS0123040 or L299_RS0110405 or L299_RS0111220).
- L-alanyl-L-leucine [extracellular space] + ATP [cytosol] + H2O [cytosol] => ADP [cytosol] + L-alanyl-L-leucine [cytosol] + H+ [cytosol] + phosphate [cytosol]. L-alanyl-L-leucine transport via ABC system, encoded by (L299_RS0130495 or L299_RS0123025 or L299_RS0126935 or L299_RS0111205 or L299_RS0120255 or L299_RS0101945) or L299_RS0126920 or (L299_RS0130490 or L299_RS0114895 or L299_RS0120250 or L299_RS0123030) or (L299_RS0124630 or L299_RS0120235 or L299_RS0117160 or L299_RS0104455 or L299_RS0120210 or L299_RS0130475 or L299_RS0104765) or (L299_RS0116075 or L299_RS0109270 or L299_RS0111220 or L299_RS0123040 or L299_RS0110405 or L299_RS0126930 or L299_RS0130000 or L299_RS0114970 or L299_RS0111225).
- L-alanyl-L-threonine [extracellular space] + ATP [cytosol] + H2O [cytosol] => ADP [cytosol] + L-alanyl-L-threonine [cytosol] + H+ [cytosol] + phosphate [cytosol]. L-alanyl-L-threonine transport via ABC system, encoded by (L299_RS0111205 or L299_RS0120255 or L299_RS0101945 or L299_RS0126935 or L299_RS0130495 or L299_RS0123025) or L299_RS0126920 or (L299_RS0130490 or L299_RS0114895 or L299_RS0120250 or L299_RS0123030) or (L299_RS0120210 or L299_RS0124630 or L299_RS0120235 or L299_RS0104455 or L299_RS0117160 or L299_RS0130475 or L299_RS0104765) or (L299_RS0126930 or L299_RS0130000 or L299_RS0114970 or L299_RS0111225 or L299_RS0116075 or L299_RS0109270 or L299_RS0110405 or L299_RS0123040 or L299_RS0111220).
- Allantoin [extracellular space] + H+ [extracellular space] <=> Allantoin [cytosol] + H+ [cytosol]. Allatoin transport in via proton symport, encoded by L299_RS0108980 or L299_RS0127130 or L299_RS0116200.
- Arbutin [extracellular space] + Phosphoenolpyruvate [cytosol] => Arbutin 6-phosphate [cytosol] + Pyruvate [cytosol]. arbutin transport via PEP:Pyr PTS, encoded by unknown gene and L299_RS0117945 and unknown genes and (L299_RS0118935 or L299_RS0117950).
- L-asparagine [extracellular space] + H+ [extracellular space] <=> L-asparagine [cytosol] + H+ [cytosol]. L-asparagine reversible transport via proton symport, no gene assigned.
- arsenite [extracellular space] <=> arsenite [cytosol]. arsenite transport via diffusion, encoded by L299_RS0126295.
- arsenate [extracellular space] <=> arsenate [cytosol]. Arsenate transport via permease, encoded by L299_RS0126295.
- ATP [cytosol] + Biotin [extracellular space] + H2O [cytosol] => ADP [cytosol] + Biotin [cytosol] + H+ [cytosol] + phosphate [cytosol]. Biotin transport via ABC system, encoded by L299_RS0118795.
- ATP [cytosol] + butanesulfonate [extracellular space] + H2O [cytosol] => ADP [cytosol] + butanesulfonate [cytosol] + H+ [cytosol] + phosphate [cytosol]. butanesulfonate transport via ABC system, encoded by (L299_RS0121405 or L299_RS0124130 or L299_RS0124190) and (L299_RS0121410 or L299_RS0124135) and L299_RS0124160.
- Benzamide [extracellular space] + H+ [extracellular space] <=> Benzamide [cytosol] + H+ [cytosol]. Benzamide transport via proton symport, no gene assigned.
- benzoate [cytosol] => benzoate [extracellular space]. beta-glucuronidase reaction product export Benzoate, no gene assigned.
- calcium(2+) [extracellular space] + H+ [cytosol] => calcium(2+) [cytosol] + H+ [extracellular space]. Calcium transport via proton antiport, irreversible, no gene assigned.
- ATP [cytosol] + Cob(I)alamin [extracellular space] + H2O [cytosol] => ADP [cytosol] + Cob(I)alamin [cytosol] + H+ [cytosol] + phosphate [cytosol]. Cob(1)alamin transport via ABC system (EC 3.6.3.33), encoded by unknown gene and (L299_RS0114500 or L299_RS0107340 or L299_RS0119370 or L299_RS0113910 or L299_RS0115850) and unknown gene and L299_RS0114495.
- ATP [cytosol] + Cob(II)alamin [extracellular space] + H2O [cytosol] => ADP [cytosol] + Cob(II)alamin [cytosol] + H+ [cytosol] + phosphate [cytosol]. Cob(II)alamin transport via ABC system, encoded by unknown gene and (L299_RS0115850 or L299_RS0114500 or L299_RS0119370 or L299_RS0107340 or L299_RS0113910) and L299_RS0114495.
- ATP [cytosol] + Cadmium [cytosol] + H2O [cytosol] => ADP [cytosol] + Cadmium [extracellular space] + H+ [cytosol] + phosphate [cytosol]. cadmium transport out via ABC system (EC 3.6.3.3, 3.6.3.46), encoded by L299_RS0129095 or L299_RS0115140 or L299_RS0129050 or L299_RS0124385.
- Cadmium [cytosol] + H+ [extracellular space] + potassium [extracellular space] <=> Cadmium [extracellular space] + H+ [cytosol] + potassium [cytosol]. cadmium transport out via antiport, reversible, encoded by L299_RS0110290 or L299_RS0127940 or L299_RS0113275.
- potassium [extracellular space] <=> potassium [cytosol]. potassium transport via uniport reversible (facilitated diffusion), no gene assigned.
- H+ [extracellular space] + potassium [cytosol] => H+ [cytosol] + potassium [extracellular space]. potassium proton antiporter irreversible, encoded by L299_RS0110740 or L299_RS0110745.
- ATP [cytosol] + H2O [cytosol] + potassium [extracellular space] => ADP [cytosol] + H+ [extracellular space] + potassium [cytosol] + phosphate [cytosol]. H+/K+ Gastric/Non-Gastric P-ATPase And ABC ATPase (EC 3.6.3.10, 3.6.3.12), encoded by L299_RS0119540 or L299_RS0119535 or L299_RS0119545.
- H+ [extracellular space] + potassium [extracellular space] + Zinc [cytosol] <=> H+ [cytosol] + potassium [cytosol] + Zinc [extracellular space]. Zinc transport out via antiport, encoded by L299_RS0113275 or L299_RS0127940 or L299_RS0110290.
- ATP [cytosol] + H2O [cytosol] + Zinc [extracellular space] => ADP [cytosol] + H+ [cytosol] + phosphate [cytosol] + Zinc [cytosol]. zinc transport via ABC system (EC 3.6.3.5), encoded by L299_RS0121860 and L299_RS0121850 and L299_RS0121855.
- ATP [cytosol] + L-cysteinylglycine [extracellular space] + H2O [cytosol] => ADP [cytosol] + L-cysteinylglycine [cytosol] + H+ [cytosol] + phosphate [cytosol]. L-cysteinylglycine transport via ABC system, encoded by (L299_RS0126935 or L299_RS0111205 or L299_RS0120255 or L299_RS0101945 or L299_RS0130495 or L299_RS0123025) or L299_RS0126920 or (L299_RS0114895 or L299_RS0120250 or L299_RS0123030 or L299_RS0130490) or (L299_RS0130475 or L299_RS0104765 or L299_RS0120210 or L299_RS0120235 or L299_RS0124630 or L299_RS0104455 or L299_RS0117160) or (L299_RS0126930 or L299_RS0130000 or L299_RS0114970 or L299_RS0111225 or L299_RS0116075 or L299_RS0109270 or L299_RS0111220 or L299_RS0110405 or L299_RS0123040).
- Choline [extracellular space] + H+ [extracellular space] <=> Choline [cytosol] + H+ [cytosol]. choline transport via proton symport, reversible, encoded by L299_RS0116225 or L299_RS0124325 or L299_RS0129585.
- Citrate [extracellular space] + H+ [extracellular space] => Citrate [cytosol] + H+ [cytosol]. citrate transport in via proton symport, no gene assigned.
- CO2 [extracellular space] <=> CO2 [cytosol]. CO2 Transporter via Diffusion, no gene assigned.
- Co2+ [cytosol] <=> Co2+ [extracellular space]. cobalt transport in/out via permease (no H+), encoded by L299_RS0111245 or L299_RS0123605.
- cytosine [extracellular space] + H+ [extracellular space] => cytosine [cytosol] + H+ [cytosol]. cytosine transport in via proton symport, encoded by (L299_RS0114770 and unknown gene) or (L299_RS0127130 or L299_RS0108980 or L299_RS0116200).
- D-alanine [extracellular space] + H+ [extracellular space] <=> D-alanine [cytosol] + H+ [cytosol]. D-Alanine Transport via Proton Symport, encoded by L299_RS0100440 or (unknown gene and L299_RS0100440).
- ATP [cytosol] + 2-deoxy-D-ribose [extracellular space] + H2O [cytosol] => ADP [cytosol] + 2-deoxy-D-ribose [cytosol] + H+ [cytosol] + phosphate [cytosol]. Deoxyribose transport via ABC system, encoded by unknown gene and L299_RS0127045 and (L299_RS0132485 or L299_RS0127050) and L299_RS35995.
- H+ [extracellular space] + D-serine [extracellular space] <=> H+ [cytosol] + D-serine [cytosol]. d_Serine transport via proton symport, encoded by L299_RS0100440.
- ATP [cytosol] + ethanesulfonate [extracellular space] + H2O [cytosol] => ADP [cytosol] + ethanesulfonate [cytosol] + H+ [cytosol] + phosphate [cytosol]. ethanesulfonate transport via ABC system, encoded by (L299_RS0124190 or L299_RS0124130 or L299_RS0121405) and L299_RS0124160 and (L299_RS0124135 or L299_RS0121410).
- ATP [cytosol] + Fe2+ [extracellular space] + H2O [cytosol] => ADP [cytosol] + Fe2+ [cytosol] + H+ [cytosol] + phosphate [cytosol]. iron (II) transport via ABC system, no gene assigned.
- ATP [cytosol] + Fe3+ [extracellular space] + H2O [cytosol] => ADP [cytosol] + Fe3+ [cytosol] + H+ [cytosol] + phosphate [cytosol]. iron (III) transport via ABC system (EC 3.6.3.30), no gene assigned.
- Fe3+ [extracellular space] => Fe3+ [cytosol]. iron III transport, encoded by L299_RS0106525 and L299_RS0106520.
- ATP [cytosol] + 2 Citrate [extracellular space] + Fe3+ [extracellular space] + H2O [cytosol] => ADP [cytosol] + 2 Citrate [cytosol] + Fe3+ [cytosol] + H+ [cytosol] + phosphate [cytosol]. iron (III) dicitrate transport via ABC system, encoded by (L299_RS0100905 or L299_RS0114940 or L299_RS0117370) or L299_RS0112465.
- D-Fructose [extracellular space] + Phosphoenolpyruvate [cytosol] => D-Fructose 1-phosphate [cytosol] + Pyruvate [cytosol]. D-fructose transport via PEP:Pyr PTS, encoded by L299_RS0118920 and (L299_RS0117950 or L299_RS0118935) and L299_RS0118920 and L299_RS0117945 and L299_RS0118920.
- Fumarate [extracellular space] + H+ [extracellular space] <=> Fumarate [cytosol] + H+ [cytosol]. fumarate reversible transport via symport, no gene assigned.
- D-Galactonate [extracellular space] + H+ [extracellular space] <=> D-Galactonate [cytosol] + H+ [cytosol]. D-galactonate transport via proton symport, reversible, encoded by L299_RS0130190.
- galactitol [extracellular space] + Phosphoenolpyruvate [cytosol] => Galactitol 1-phosphate [cytosol] + Pyruvate [cytosol]. Galactitol transport via PEP:Pyr PTS, encoded by unknown genes and (L299_RS0117950 or L299_RS0118935) and L299_RS0117945 and unknown gene.
- D-Glucosamine [extracellular space] + Phosphoenolpyruvate [cytosol] => D-Glucosamine 6-phosphate [cytosol] + Pyruvate [cytosol]. D-glucosamine transport via PEP:Pyr PTS, encoded by L299_RS0117945 and (L299_RS0117950 or L299_RS0118935).
- glycolaldehyde [extracellular space] <=> glycolaldehyde [cytosol]. Glycoaldehydye reversible transport, no gene assigned.
- D-gluconate [extracellular space] + H+ [extracellular space] <=> D-gluconate [cytosol] + H+ [cytosol]. D-gluconate transport via proton symport, reversible, no gene assigned.
- ATP [cytosol] + D-glucose [extracellular space] + H2O [cytosol] => ADP [cytosol] + D-glucose [cytosol] + H+ [cytosol] + phosphate [cytosol]. D-glucose transport via ABC system (EC 3.6.3.17), no gene assigned.
- D-glucose [extracellular space] + Phosphoenolpyruvate [cytosol] => D-Glucose 6-phosphate [cytosol] + Pyruvate [cytosol]. D-glucose transport via PEP:Pyr PTS, encoded by L299_RS0117945 and unknown gene and (L299_RS0118935 or L299_RS0117950) and unknown genes.
- D-glucose [extracellular space] + H+ [extracellular space] => D-glucose [cytosol] + H+ [cytosol]. D-glucose transport in via proton symport, encoded by L299_RS0110700.
- ATP [cytosol] + L-glutamine [extracellular space] + H2O [cytosol] => ADP [cytosol] + L-glutamine [cytosol] + H+ [cytosol] + phosphate [cytosol]. L-glutamine transport via ABC system (EC 3.6.3.21), encoded by ((L299_RS0129340 or L299_RS0124365) and L299_RS0124365 and L299_RS0124360) or L299_RS0112825.
- L-glutamate [extracellular space] + H+ [extracellular space] <=> L-glutamate [cytosol] + H+ [cytosol]. L-glutamate transport via proton symport, reversible, encoded by L299_RS0130035.
- ATP [cytosol] + Glycyl-L-asparagine [extracellular space] + H2O [cytosol] => ADP [cytosol] + Glycyl-L-asparagine [cytosol] + H+ [cytosol] + phosphate [cytosol]. Glycyl-L-asparagine transport via ABC system, encoded by (L299_RS0123025 or L299_RS0130495 or L299_RS0126935 or L299_RS0101945 or L299_RS0120255 or L299_RS0111205) or L299_RS0126920 or (L299_RS0114895 or L299_RS0120250 or L299_RS0123030 or L299_RS0130490) or (L299_RS0104765 or L299_RS0130475 or L299_RS0124630 or L299_RS0120235 or L299_RS0117160 or L299_RS0104455 or L299_RS0120210) or (L299_RS0116075 or L299_RS0111220 or L299_RS0123040 or L299_RS0110405 or L299_RS0109270 or L299_RS0130000 or L299_RS0126930 or L299_RS0111225 or L299_RS0114970).
- ATP [cytosol] + Glycyl-L-aspartate [extracellular space] + H2O [cytosol] => ADP [cytosol] + Glycyl-L-aspartate [cytosol] + H+ [cytosol] + phosphate [cytosol]. Glycyl-L-aspartate transport via ABC system, encoded by (L299_RS0130495 or L299_RS0123025 or L299_RS0126935 or L299_RS0111205 or L299_RS0120255 or L299_RS0101945) or L299_RS0126920 or (L299_RS0120250 or L299_RS0123030 or L299_RS0114895 or L299_RS0130490) or (L299_RS0124630 or L299_RS0117160 or L299_RS0120235 or L299_RS0104455 or L299_RS0120210 or L299_RS0130475 or L299_RS0104765) or (L299_RS0116075 or L299_RS0109270 or L299_RS0111220 or L299_RS0123040 or L299_RS0110405 or L299_RS0126930 or L299_RS0130000 or L299_RS0114970 or L299_RS0111225).
- ATP [cytosol] + glycine betaine [extracellular space] + H2O [cytosol] => ADP [cytosol] + glycine betaine [cytosol] + H+ [cytosol] + phosphate [cytosol]. Glycine betaine transport via ABC system, encoded by (L299_RS0123570 or L299_RS0111615) or L299_RS0123565 or L299_RS0123580.
- ATP [cytosol] + Glycerol 3-phosphate [extracellular space] + H2O [cytosol] => ADP [cytosol] + Glycerol 3-phosphate [cytosol] + H+ [cytosol] + phosphate [cytosol]. sn-Glycerol 3-phosphate transport via ABC system (EC 3.6.3.20), encoded by L299_RS0111310 or L299_RS0111305 or L299_RS0111300 or L299_RS0111295.
- ATP [cytosol] + Gly-Cys [extracellular space] + H2O [cytosol] => ADP [cytosol] + Gly-Cys [cytosol] + H+ [cytosol] + phosphate [cytosol]. Gly-Cys ABC transporter, encoded by (L299_RS0126935 or L299_RS0111205 or L299_RS0120255 or L299_RS0101945 or L299_RS0130495 or L299_RS0123025) or L299_RS0126920 or (L299_RS0130490 or L299_RS0120250 or L299_RS0123030 or L299_RS0114895) or (L299_RS0120210 or L299_RS0104455 or L299_RS0124630 or L299_RS0120235 or L299_RS0117160 or L299_RS0130475 or L299_RS0104765) or (L299_RS0126930 or L299_RS0130000 or L299_RS0114970 or L299_RS0111225 or L299_RS0116075 or L299_RS0109270 or L299_RS0123040 or L299_RS0110405 or L299_RS0111220).
- Glycerol [cytosol] <=> Glycerol [extracellular space]. Glycerol Transport via Channel, encoded by L299_RS0103905.
- ATP [cytosol] + Glycyl-L-glutamine [extracellular space] + H2O [cytosol] => ADP [cytosol] + Glycyl-L-glutamine [cytosol] + H+ [cytosol] + phosphate [cytosol]. Glycyl-L-glutamine transport via ABC system, encoded by (L299_RS0123025 or L299_RS0130495 or L299_RS0126935 or L299_RS0120255 or L299_RS0101945 or L299_RS0111205) or L299_RS0126920 or (L299_RS0130490 or L299_RS0114895 or L299_RS0120250 or L299_RS0123030) or (L299_RS0104455 or L299_RS0124630 or L299_RS0120235 or L299_RS0117160 or L299_RS0120210 or L299_RS0130475 or L299_RS0104765) or (L299_RS0123040 or L299_RS0110405 or L299_RS0111220 or L299_RS0109270 or L299_RS0116075 or L299_RS0111225 or L299_RS0114970 or L299_RS0130000 or L299_RS0126930).
- ATP [cytosol] + Glycyl-L-glutamate [extracellular space] + H2O [cytosol] => ADP [cytosol] + Glycyl-L-glutamate [cytosol] + H+ [cytosol] + phosphate [cytosol]. Glycyl-L-glutamate transport via ABC system, encoded by (L299_RS0126935 or L299_RS0120255 or L299_RS0101945 or L299_RS0111205 or L299_RS0123025 or L299_RS0130495) or L299_RS0126920 or (L299_RS0114895 or L299_RS0123030 or L299_RS0120250 or L299_RS0130490) or (L299_RS0124630 or L299_RS0104455 or L299_RS0120235 or L299_RS0117160 or L299_RS0120210 or L299_RS0104765 or L299_RS0130475) or (L299_RS0130000 or L299_RS0126930 or L299_RS0111225 or L299_RS0114970 or L299_RS0116075 or L299_RS0110405 or L299_RS0123040 or L299_RS0111220 or L299_RS0109270).
- Glycylleucine [extracellular space] + H+ [extracellular space] => Glycylleucine [cytosol] + H+ [cytosol]. Transport of Glycylleucine by the Apical Pept1 Amino Acid Transporters, encoded by (L299_RS0130495 or L299_RS0123025 or L299_RS0126935 or L299_RS0111205 or L299_RS0101945 or L299_RS0120255) or L299_RS0126920 or (L299_RS0130490 or L299_RS0114895 or L299_RS0123030 or L299_RS0120250) or (L299_RS0104765 or L299_RS0130475 or L299_RS0124630 or L299_RS0117160 or L299_RS0120235 or L299_RS0104455 or L299_RS0120210) or (L299_RS0126930 or L299_RS0130000 or L299_RS0114970 or L299_RS0111225 or L299_RS0116075 or L299_RS0109270 or L299_RS0111220 or L299_RS0123040 or L299_RS0110405).
- ATP [cytosol] + Glycyl-L-methionine [extracellular space] + H2O [cytosol] => ADP [cytosol] + Glycyl-L-methionine [cytosol] + H+ [cytosol] + phosphate [cytosol]. Glycyl-L-methionine transport via ABC system, encoded by (L299_RS0111205 or L299_RS0101945 or L299_RS0120255 or L299_RS0126935 or L299_RS0130495 or L299_RS0123025) or L299_RS0126920 or (L299_RS0114895 or L299_RS0120250 or L299_RS0123030 or L299_RS0130490) or (L299_RS0104765 or L299_RS0130475 or L299_RS0117160 or L299_RS0124630 or L299_RS0120235 or L299_RS0104455 or L299_RS0120210) or (L299_RS0111225 or L299_RS0114970 or L299_RS0130000 or L299_RS0126930 or L299_RS0111220 or L299_RS0123040 or L299_RS0110405 or L299_RS0109270 or L299_RS0116075).